Fructose and mannose metabolism in Saccharomyces cerevisiae S288C
Subsystem of The Consensus Genome-Scale Metabolic Model of Yeast (hongzhonglu/digital_cell_course), a genome-scale metabolic model of Saccharomyces cerevisiae S288C. It holds 5 reactions and 5 genes.

- D-mannose 1-phosphate + GTP + H+ -> diphosphate + GDP-alpha-D-mannose in the cytoplasm. mannose-1-phosphate guanylyltransferase (EC 2.7.7.13), encoded by PSA1.
- D-mannose 1-phosphate <-> D-mannose 6-phosphate in the cytoplasm. phosphomannomutase (EC 5.4.2.8), encoded by SEC53.
- D-mannose 6-phosphate <-> D-fructose 6-phosphate in the cytoplasm. mannose-6-phosphate isomerase (EC 5.3.1.8), encoded by PMI40. alternative MetaNetX ID MNXR124423 (PR #220)
- ATP + D-fructose 1-phosphate -> ADP + D-fructose 1,6-bisphosphate + H+ in the cytoplasm. fructose-1-phosphate kinase, no gene assigned.
- ATP + D-glyceraldehyde -> ADP + glyceraldehyde 3-phosphate + H+ in the cytoplasm. D-glyceraldehyde kinase (EC 2.7.1.28), encoded by DAK1 or DAK2. New rxns from databases curation (PR #304)